One subsystem of EMBL GEMs Lascolabacillus massiliensis SIT8, a genome-scale metabolic model of Lascolabacillus massiliensis SIT8: 3 reactions and 3 genes.
The model file names no subsystems; reactions are grouped by the subsystem or pathway that their identifiers have in BiGG, VMH, KEGG or MetaCyc, so a group may be only a fragment of its pathway.

1. Glycine C acetyltransferase  irreversible, EC 2.3.1.37
   L-2-Amino-3-oxobutanoate + CoA => Acetyl-CoA + Glycine  (cytosol)
   Genes: WP_045089510.1

2. L-allo-Threonine Aldolase, EC 4.1.2.5
   L-Allo-threonine => Acetaldehyde + Glycine  (cytosol)
   Genes: WP_053826825.1 or WP_053826861.1

3. Threonine aldolase, EC 4.1.2.5
   L-Threonine => Acetaldehyde + Glycine  (cytosol)
   Genes: WP_053826825.1 or WP_053826861.1

Subsystem: Glycine, serine, alanine, and threonine metabolism